target_model_Cluster23_nrps_ladderane (kaist-sbml/gem): tRNA Charging
Organism: an organism or community that the file does not name
18 reactions and 25 genes.

1. Alanyl-tRNA synthetase, EC 6.1.1.7
   L-Alanine + tRNA(Ala) + ATP -> Diphosphate + AMP + L-Alanyl-tRNA(Ala)  (cytoplasm)
   Genes: SVEN_RS05360

2. Arginyl-tRNA synthetase, EC 6.1.1.19
   L-Arginine + ATP + tRNA(Arg) -> Diphosphate + L-Arginyl-tRNA(Arg) + AMP  (cytoplasm)
   Genes: SVEN_RS15700

3. Aspartyl-tRNA synthetase, EC 6.1.1.12, 6.1.1.23
   tRNA(Asp) + L-Aspartate + ATP -> Diphosphate + L-Aspartyl-tRNA(Asp) + AMP  (cytoplasm)
   Genes: SVEN_RS17605

4. Cysteinyl-tRNA synthetase, EC 6.1.1.15, 6.1.1.16
   L-Cysteine + tRNA(Cys) + ATP -> L-Cysteinyl-tRNA(Cys) + AMP + Diphosphate  (cytoplasm)
   Genes: SVEN_RS06150 or SVEN_RS19700

5. Glycyl-tRNA synthetase, EC 6.1.1.14
   tRNA(Gly) + Glycine + ATP -> Diphosphate + AMP + Glycyl-tRNA(Gly)  (cytoplasm)
   Genes: SVEN_RS11285 or SVEN_RS11290

6. Histidyl-tRNA synthetase, EC 6.1.1.21
   L-Histidine + ATP + tRNA(His) -> Diphosphate + L-Histidyl-tRNA(His) + AMP  (cytoplasm)
   Genes: SVEN_RS05395

7. Isoleucyl-tRNA synthetase, EC 6.1.1.5
   tRNA(Ile) + ATP + L-Isoleucine -> Diphosphate + L-Isoleucyl-tRNA(Ile) + AMP  (cytoplasm)
   Genes: SVEN_RS08505

8. Leucyl-tRNA synthetase, EC 6.1.1.4
   L-Leucine + ATP + tRNA(Leu) -> Diphosphate + L-Leucyl-tRNA(Leu) + AMP  (cytoplasm)
   Genes: SVEN_RS11570

9. Lysyl-tRNA synthetase, EC 6.1.1.6
   tRNA(Lys) + ATP + L-Lysine -> Diphosphate + L-Lysine-tRNA (Lys) + AMP  (cytoplasm)
   Genes: SVEN_RS15695 or SVEN_RS09005 or SVEN_RS16075

10. Methionyl-tRNA synthetase, EC 6.1.1.10
   L-Methionine + tRNA(Met) + ATP -> L-Methionyl-tRNA (Met) + AMP + Diphosphate  (cytoplasm)
   Genes: SVEN_RS17565

11. Methionyl-tRNA formyltransferase, EC 2.1.2.9
   L-Methionyl-tRNA (Met) + 10-Formyltetrahydrofolate -> H+ + 5,6,7,8-Tetrahydrofolate + N-Formylmethionyl-tRNA  (cytoplasm)
   Genes: SVEN_RS34940 or SVEN_RS05195

12. Phenylalanyl-tRNA synthetase, EC 6.1.1.20
   tRNA(Phe) + L-Phenylalanine + ATP -> Diphosphate + L-Phenylalanyl-tRNA(Phe) + AMP  (cytoplasm)
   Genes: SVEN_RS05815 and SVEN_RS05820

13. Prolyl-tRNA synthetase, EC 6.1.1.15
   tRNA(Pro) + L-Proline + ATP -> L-Prolyl-tRNA(Pro) + AMP + Diphosphate  (cytoplasm)
   Genes: SVEN_RS26570

14. Seryl-tRNA synthetase, EC 6.1.1.11
   tRNA(Ser) + ATP + L-Serine -> Diphosphate + L-Seryl-tRNA(Ser) + AMP  (cytoplasm)
   Genes: SVEN_RS18450

15. Threonyl-tRNA synthetase, EC 6.1.1.3
   L-Threonine + ATP + tRNA(Thr) -> Diphosphate + AMP + L-Threonyl-tRNA(Thr)  (cytoplasm)
   Genes: SVEN_RS05505

16. Tryptophanyl-tRNA synthetase, EC 6.1.1.2
   L-Tryptophan + tRNA(Trp) + ATP -> Diphosphate + AMP + L-Tryptophanyl-tRNA(Trp)  (cytoplasm)
   Genes: SVEN_RS22410 or SVEN_RS15805

17. tyrosyl-tRNA synthetase, EC 6.1.1.1
   tRNA(Tyr) + L-Tyrosine + ATP -> Diphosphate + AMP + L-Tyrosyl-tRNA(Tyr)  (cytoplasm)
   Genes: SVEN_RS07135

18. Valyl-tRNA synthetase, EC 6.1.1.9
   L-Valine + tRNA(Val) + ATP -> Diphosphate + L-Valyl-tRNA(Val) + AMP  (cytoplasm)
   Genes: SVEN_RS08505 or SVEN_RS11810

Genes: SVEN_RS05360, SVEN_RS15700, SVEN_RS17605, SVEN_RS06150, SVEN_RS19700, SVEN_RS34940, SVEN_RS05195, SVEN_RS11285, SVEN_RS11290, SVEN_RS05395, SVEN_RS08505, SVEN_RS11570, SVEN_RS15695, SVEN_RS09005, SVEN_RS16075, SVEN_RS17565, SVEN_RS05815, SVEN_RS05820, SVEN_RS26570, SVEN_RS18450, SVEN_RS05505, SVEN_RS22410, SVEN_RS15805, SVEN_RS07135, SVEN_RS11810